Aminoacyl-tRNA biosynthesis - Acidovorax sp. DW039
KEGG pathway aciq00970
Organism: Acidovorax sp. DW039 (Prokaryotes > Bacteria > Betaproteobacteria > Acidovorax)
The steps and any description are KEGG's general ones. This genome's genes are matched to them by orthology.
Class: Genetic Information Processing > Translation

## Reactions
L-Tyrosine => L-Tyrosyl-tRNA(Tyr). ATP + L-Tyrosine + tRNA(Tyr) <=> AMP + Diphosphate + L-Tyrosyl-tRNA(Tyr) (R02918, EC 6.1.1.1). Catalysed by tyrosyl-tRNA synthetase: ACDW_35880.
L-Alanine => L-Alanyl-tRNA. ATP + L-Alanine + tRNA(Ala) <=> AMP + Diphosphate + L-Alanyl-tRNA (R03038, EC 6.1.1.7). Catalysed by alanyl-tRNA synthetase: alaS (ACDW_20380).
L-Arginine => L-Arginyl-tRNA(Arg). ATP + L-Arginine + tRNA(Arg) <=> AMP + Diphosphate + L-Arginyl-tRNA(Arg) (R03646, EC 6.1.1.19). Catalysed by arginyl-tRNA synthetase: ACDW_39190.
L-Asparaginyl-tRNA(Asn) => L-Aspartyl-tRNA(Asn). L-Asparaginyl-tRNA(Asn) + L-Glutamate + Orthophosphate + ADP <=> L-Aspartyl-tRNA(Asn) + L-Glutamine + ATP + H2O (R04212, EC 6.3.5.6). Catalysed by aspartyl-tRNA(Asn)/glutamyl-tRNA(Gln) amidotransferase subunit A: gatA (ACDW_04210), ACDW_13050, ACDW_30450; aspartyl-tRNA(Asn)/glutamyl-tRNA(Gln) amidotransferase subunit B: gatB (ACDW_04200); aspartyl-tRNA(Asn)/glutamyl-tRNA(Gln) amidotransferase subunit C: gatC (ACDW_04220).
L-Cysteine => L-Cysteinyl-tRNA(Cys). ATP + L-Cysteine + tRNA(Cys) <=> AMP + Diphosphate + L-Cysteinyl-tRNA(Cys) (R03650, EC 6.1.1.16). Catalysed by cysteinyl-tRNA synthetase: ACDW_19420.
L-Glutamine => Glutaminyl-tRNA. ATP + L-Glutamine + tRNA(Gln) <=> AMP + Diphosphate + Glutaminyl-tRNA (R03652, EC 6.1.1.18). Catalysed by glutaminyl-tRNA synthetase: ACDW_19250.
Glutaminyl-tRNA => L-Glutamyl-tRNA(Gln). Glutaminyl-tRNA + L-Glutamate + Orthophosphate + ADP <=> L-Glutamyl-tRNA(Gln) + L-Glutamine + ATP + H2O (R03905, EC 6.3.5.7). Catalysed by aspartyl-tRNA(Asn)/glutamyl-tRNA(Gln) amidotransferase subunit A: gatA, ACDW_13050, ACDW_30450; aspartyl-tRNA(Asn)/glutamyl-tRNA(Gln) amidotransferase subunit B: gatB; aspartyl-tRNA(Asn)/glutamyl-tRNA(Gln) amidotransferase subunit C: gatC.
Glycine => Glycyl-tRNA(Gly). ATP + Glycine + tRNA(Gly) <=> AMP + Diphosphate + Glycyl-tRNA(Gly) (R03654, EC 6.1.1.14). Catalysed by glycyl-tRNA synthetase alpha chain: glyQ (ACDW_07050); glycyl-tRNA synthetase beta chain: glyS (ACDW_07070).
L-Histidine => L-Histidyl-tRNA(His). ATP + L-Histidine + tRNA(His) <=> AMP + Diphosphate + L-Histidyl-tRNA(His) (R03655, EC 6.1.1.21). Catalysed by histidyl-tRNA synthetase: hisS (ACDW_31050).
L-Isoleucine => L-Isoleucyl-tRNA(Ile). ATP + L-Isoleucine + tRNA(Ile) <=> AMP + Diphosphate + L-Isoleucyl-tRNA(Ile) (R03656, EC 6.1.1.5). Catalysed by isoleucyl-tRNA synthetase: ileS (ACDW_14000).
L-Leucine => L-Leucyl-tRNA. ATP + L-Leucine + tRNA(Leu) <=> AMP + Diphosphate + L-Leucyl-tRNA (R03657, EC 6.1.1.4). Catalysed by leucyl-tRNA synthetase: ACDW_39550.
L-Lysine => L-Lysyl-tRNA. ATP + L-Lysine + tRNA(Lys) <=> AMP + Diphosphate + L-Lysyl-tRNA (R03658, EC 6.1.1.6). Catalysed by lysyl-tRNA synthetase, class II: lysS (ACDW_33410).
L-Methionine => L-Methionyl-tRNA. ATP + L-Methionine + tRNA(Met) <=> AMP + Diphosphate + L-Methionyl-tRNA (R03659, EC 6.1.1.10). Catalysed by methionyl-tRNA synthetase: metG (ACDW_14820).
L-Methionyl-tRNA + 10-Formyltetrahydrofolate <=> Tetrahydrofolate + N-Formylmethionyl-tRNA (R03940, EC 2.1.2.9). Catalysed by methionyl-tRNA formyltransferase: ACDW_41730.
L-Phenylalanine => L-Phenylalanyl-tRNA(Phe). ATP + L-Phenylalanine + tRNA(Phe) <=> AMP + Diphosphate + L-Phenylalanyl-tRNA(Phe) (R03660, EC 6.1.1.20). Catalysed by phenylalanyl-tRNA synthetase alpha chain: pheS (ACDW_28180); phenylalanyl-tRNA synthetase beta chain: ACDW_28170.
L-Proline => L-Prolyl-tRNA(Pro). ATP + L-Proline + tRNA(Pro) <=> AMP + Diphosphate + L-Prolyl-tRNA(Pro) (R03661, EC 6.1.1.15). Catalysed by prolyl-tRNA synthetase: ACDW_34690.
L-Serine => L-Seryl-tRNA(Ser). ATP + L-Serine + tRNA(Ser) <=> AMP + Diphosphate + L-Seryl-tRNA(Ser) (R03662, EC 6.1.1.11). Catalysed by seryl-tRNA synthetase: serS (ACDW_13460).
L-Threonine => L-Threonyl-tRNA(Thr). ATP + L-Threonine + tRNA(Thr) <=> AMP + Diphosphate + L-Threonyl-tRNA(Thr) (R03663, EC 6.1.1.3). Catalysed by threonyl-tRNA synthetase: thrS (ACDW_28220).
L-Tryptophan => L-Tryptophanyl-tRNA(Trp). ATP + L-Tryptophan + tRNA(Trp) <=> AMP + Diphosphate + L-Tryptophanyl-tRNA(Trp) (R03664, EC 6.1.1.2). Catalysed by tryptophanyl-tRNA synthetase: ACDW_13630.
L-Valine => L-Valyl-tRNA(Val). ATP + L-Valine + tRNA(Val) <=> AMP + Diphosphate + L-Valyl-tRNA(Val) (R03665, EC 6.1.1.9). Catalysed by valyl-tRNA synthetase: ACDW_29370.
L-Aspartate => L-Aspartyl-tRNA(Asp). tRNA(Asp) + L-Aspartate + ATP <=> L-Aspartyl-tRNA(Asp) + Diphosphate + AMP (R05577, EC 6.1.1.12). Catalysed by aspartyl-tRNA synthetase: aspS (ACDW_12870).
L-Glutamate => L-Glutamyl-tRNA(Glu). tRNA(Glu) + L-Glutamate + ATP <=> L-Glutamyl-tRNA(Glu) + Diphosphate + AMP (R05578, EC 6.1.1.17). Catalysed by glutamyl-tRNA synthetase: ACDW_27870.
L-Serine => L-Seryl-tRNA(Sec). ATP + L-Serine + tRNA(Sec) <=> AMP + Diphosphate + L-Seryl-tRNA(Sec) (R08218, EC 6.1.1.11). Catalysed by seryl-tRNA synthetase: serS.

## Other genes on the map
ACDW_t00210: tRNA-Ala [K14218]
ACDW_t00320: tRNA-Ala [K14218]
ACDW_t00350: tRNA-Ala [K14218]
ACDW_t00460: tRNA-Ala [K14218]
ACDW_t00500: tRNA-Ala [K14218]
ACDW_t00530: tRNA-Ala [K14218]
ACDW_t00010: tRNA-Arg [K14219]
ACDW_t00070: tRNA-Arg [K14219]
ACDW_t00110: tRNA-Arg [K14219]
ACDW_t00400: tRNA-Arg [K14219]
ACDW_t00230: tRNA-Asn [K14220]
ACDW_t00240: tRNA-Asn [K14220]
ACDW_t00300: tRNA-Asp [K14221]
ACDW_t00330: tRNA-Asp [K14221]
ACDW_t00270: tRNA-Cys [K14222]
ACDW_t00090: tRNA-Gln [K14223]
ACDW_t00310: tRNA-Glu [K14224]
ACDW_t00340: tRNA-Glu [K14224]
ACDW_t00030: tRNA-Gly [K14225]
ACDW_t00170: tRNA-Gly [K14225]
ACDW_t00260: tRNA-Gly [K14225]
ACDW_t00280: tRNA-Gly [K14225]
ACDW_t00410: tRNA-His [K14226]
ACDW_t00220: tRNA-Ile [K14227]
ACDW_t00470: tRNA-Ile [K14227]
ACDW_t00510: tRNA-Ile [K14227]
ACDW_t00540: tRNA-Ile [K14227]
ACDW_t00250: tRNA-Leu [K14228]
ACDW_t00290: tRNA-Leu [K14228]
ACDW_t00390: tRNA-Leu [K14228]
ACDW_t00440: tRNA-Leu [K14228]
ACDW_t00450: tRNA-Leu [K14228]
ACDW_t00480: tRNA-Leu [K14228]
ACDW_t00130: tRNA-Lys [K14229]
ACDW_t00200: tRNA-Lys [K14229]
ACDW_t00080: tRNA-Met [K14230]
ACDW_t00100: tRNA-Ile [K14230]
ACDW_t00520: tRNA-fMet [K14230]
ACDW_t00060: tRNA-Phe [K14231]
ACDW_t00160: tRNA-Pro [K14232]
ACDW_t00370: tRNA-Pro [K14232]
ACDW_t00120: tRNA-Ser [K14233]
ACDW_t00140: tRNA-Ser [K14233]
ACDW_t00150: tRNA-Ser [K14233]
ACDW_t00380: tRNA-Ser [K14233]
ACDW_t00040: tRNA-Thr [K14234]
ACDW_t00360: tRNA-Thr [K14234]
ACDW_t00490: tRNA-Thr [K14234]
ACDW_t00050: tRNA-Trp [K14235]
ACDW_t00020: tRNA-Tyr [K14236]
ACDW_t00180: tRNA-Val [K14237]
ACDW_t00190: tRNA-Val [K14237]
ACDW_t00420: tRNA-Val [K14237]
ACDW_t00430: tRNA-Val [K14237]
